target_model_Cluster03_t1pks_t3pks_nrps (kaist-sbml/gem): Fluorobenzoate degradation
Organism: an organism or community that the file does not name
3 reactions and 2 genes.

1. 3-fluorocatechol:oxygen 1,2-oxidoreductase (R08114)
   2-Fluoro-cis,cis-muconate + 2 H+ <-> 3-Fluorocatechol + O2  (cytoplasm)
   Genes: SVEN_RS21230

2. 4-fluorocatechol:oxygen 1,2-oxidoreductase (R08115)
   2 H+ + 3-Fluoro-cis,cis-muconate <-> 4-Fluorocatechol + O2  (cytoplasm)
   Genes: SVEN_RS21230

3. bromoxynil,NADPH:oxygen oxidoreductase (R07779)
   2 NADP+ + 2,6-Dibromohydroquinone + hydrogen cyanide + H2O <-> Bromoxynil + 2 NADPH + 2 H+ + O2  (cytoplasm)
   Genes: SVEN_RS34400